Cardiolipin Biosynthesis CL(i-15:0/i-20:0/a-25:0/a-25:0) (SMP0480478)

Organism: Homo sapiens
Category: Metabolite Pathway / Metabolic

Reactions among these elements:
1. Dihydroxyacetone phosphate + NADH => Glycerol 3-phosphate + NAD; enzyme: Glycerol-3-phosphate dehydrogenase [NAD(+)], cytoplasmic (GPD1)
2. Isopentadecanoyl-CoA + Glycerol 3-phosphate => Coenzyme A + LysoPA(i-15:0/0:0); enzyme: Glycerol-3-phosphate acyltransferase

Proteins:
Glycerol-3-phosphate dehydrogenase [NAD(+)], cytoplasmic (GPD1, P21695); 1-Acyl-sn-glycerol-3-phosphate acyltransferase epsilon (AGPAT5, Q9NUQ2); Phosphatidate cytidylyltransferase 2 (CDS2, O95674); CDP-diacylglycerol--glycerol-3-phosphate 3-phosphatidyltransferase, mitochondrial (PGS1, Q32NB8); Phosphatidylglycerophosphatase and protein-tyrosine phosphatase 1 (PTPMT1, Q8WUK0); Cardiolipin synthase (CRLS1, Q9UJA2); Glycerol-3-phosphate acyltransferase

Genes in the diagram:
GPAM

Metabolites:
CDP-DG(a-25:0/a-25:0); CDP-DG(i-15:0/i-20:0); Coenzyme A; Cytidine monophosphate; Cytidine triphosphate; Dihydroxyacetone phosphate; Glycerol 3-phosphate; Hydrogen Ion; Isoeicosanoyl-CoA; Isopentadecanoyl-CoA; LysoPA(i-15:0/0:0); NAD; NADH; PG(16:0/16:0); Phosphate; Pyrophosphate; Water

Summary:
Cardiolipin (CL) is an important component of the inner mitochondrial membrane where it constitutes about 20% of the total lipid composition. It is essential for the optimal function of numerous enzymes that are involved in mitochondrial energy metabolism (Wikipedia). Cardiolipin biosynthesis occurs mainly in the mitochondria, but there also exists an alternative synthesis route for CDP-diacylglycerol that takes place in the endoplasmic reticulum. This second route may supplement this pathway. All membrane-localized enzymes are coloured dark green in the image. First, dihydroxyacetone phosphate (or glycerone phosphate) from glycolysis is used by the cytosolic enzyme glycerol-3-phosphate dehydrogenase [NAD(+)] to synthesize sn-glycerol 3-phosphate. Second, the mitochondrial outer membrane enzyme glycerol-3-phosphate acyltransferase esterifies an acyl-group to the sn-1 position of sn-glycerol 3-phosphate to form 1-acyl-sn-glycerol 3-phosphate (lysophosphatidic acid or LPA). Third, the enzyme 1-acyl-sn-glycerol-3-phosphate acyltransferase converts LPA into phosphatidic acid (PA or 1,2-diacyl-sn-glycerol 3-phosphate) by esterifying an acyl-group to the sn-2 position of the glycerol backbone. PA is then transferred to the inner mitochondrial membrane to continue cardiolipin synthesis. Fourth, magnesium-dependent phosphatidate cytidylyltransferase catalyzes the conversion of PA into CDP-diacylglycerol. Fifth, CDP-diacylglycerol--glycerol-3-phosphate 3-phosphatidyltransferase synthesizes phosphatidylglycerophosphate (PGP). Sixth, phosphatidylglycerophosphatase and protein-tyrosine phosphatase dephosphorylates PGP to form phosphatidylglycerol (PG). Last, cardiolipin synthase catalyzes the synthesis of cardiolipin by transferring a phosphatidyl group from a second CDP-diacylglycerol to PG. It requires a divalent metal cation cofactor.

References:
PMID 16678169, PMID 21173190, PMID 22409430, PMID 16460752, PMID 24549054, PMID 7772607, PMID 14702039, PMID 17974005